Alanine and aspartate metabolism in Streptococcus pneumoniae SPN034156
Subsystem of AGORA2 Streptococcus pneumoniae SPN034156, a genome-scale metabolic model of Streptococcus pneumoniae SPN034156, version 2.01. It holds 9 reactions and 11 genes.

1. L-alanine dehydrogenase (ALAD_L), EC 1.4.1.1
   L-alanine + H2O + NAD+ → H+ + NADH + Ammonium + Pyruvate  (cytosol)
   Genes: 869303.3.2209.peg or 869303.3.2210.peg or 869303.3.2211.peg

2. Alanine Racemase (ALAR), EC 5.1.1.1
   L-alanine ⇌ D-alanine  (cytosol)
   Genes: 869303.3.680.peg

3. D-alanine--D-alanine ligase (EC 6.3.2.4) (ALAALA)
   2 D-alanine + ATP → ADP + D-Alanyl-D-alanine + H+ + phosphate  (cytosol)

4. Argininosuccinate Lyase (ARGSL), EC 4.3.2.1
   N(omega)-(L-Arginino)succinate ⇌ L-arginine + Fumarate  (cytosol)
   Genes: 869303.3.1348_25.peg or 869303.3.1407_26.peg

5. Argininosuccinate Synthase (ARGSS), EC 6.3.4.5
   L-aspartate + ATP + L-citrulline → AMP + N(omega)-(L-Arginino)succinate + H+ + Diphosphate  (cytosol)
   Genes: 869303.3.1406_23.peg

6. Asparagine Synthase (Glutamine-Hydrolysing) (ASNS1), EC 6.3.5.4
   L-aspartate + ATP + L-glutamine + H2O → AMP + L-asparagine + L-glutamate + H+ + Diphosphate  (cytosol)
   Genes: 869303.3.1439_11.peg

7. L-Asparagine Amidohydrolase / Cyanoamino Acid Metabolism / Nitrogen Metabolism Ec:3.5.1.1 Ec:3.5.1.38 (r0127)
   L-asparagine + H2O → L-aspartate + Ammonium  (cytosol)
   Genes: 869303.3.973_15.peg

8. asparagine synthetase (ASNS2), EC 6.3.1.1
   L-aspartate + ATP + Ammonium → AMP + L-asparagine + H+ + Diphosphate  (cytosol)
   Genes: 869303.3.945.peg

9. Aspartate Transaminase (ASPTA), EC 2.6.1.1
   2-Oxoglutarate + L-aspartate ⇌ L-glutamate + Oxaloacetate  (cytosol)
   Genes: 869303.3.516.peg